O-glycan degradation in Escherichia coli 83972
Subsystem of AGORA2 Escherichia coli 83972, a genome-scale metabolic model of Escherichia coli 83972, version 2.01. It holds 5 reactions and 3 genes.

1. GD1b synthase
   CMP-N-acetyl-beta-neuraminate(2-) + ganglioside GM1 ⇌ CMP + GD1b + H+  (cytosol)
   Genes: WP_000347211.1 or HMPREF0358_RS11810

2. GD2 synthase
   N-Acetyl-D-galactosaminyl-1,4-beta-N-acetylneuraminyl-2,3-alpha-D- galactosyl-1,4-beta-D-glucosylceramide + CMP-N-acetyl-beta-neuraminate(2-) ⇌ CMP + GD2 + H+  (cytosol)
   Genes: HMPREF0358_RS11810 or WP_000347211.1

3. GQ1 synthase
   CMP-N-acetyl-beta-neuraminate(2-) + GT1a ⇌ CMP + GQ1 + H+  (cytosol)
   Genes: WP_000347211.1 or HMPREF0358_RS11810

4. GT1b synthase
   CMP-N-acetyl-beta-neuraminate(2-) + N-acetylneuraminosyl-D-galactosyl-N-acetyl-D-galactosaminyl-(N-acetylneuraminosyl)-D-galactosyl-D-glucosylceramide dianion ⇌ CMP + GT1b + H+  (cytosol)
   Genes: HMPREF0358_RS11810 or WP_000347211.1

5. Sialidase, Cytosol (Neu2)
   GT1b + H2O → N-acetylneuraminate + GD1b  (cytosol)
   Genes: WP_000871498.1

Genes: WP_000347211.1, HMPREF0358_RS11810, WP_000871498.1